Glycerophospholipid metabolism in Lactobacillus sp. HMSC17G08
Subsystem of Lactobacillus sp. HMSC17G08 (Tjmoutinho/Lactobacillus), a genome-scale metabolic model of Lactobacillus sp. HMSC17G08. It holds 10 reactions and 9 genes.
The model file names no subsystems; reactions are grouped by the subsystem or pathway that their identifiers have in BiGG, VMH, KEGG or MetaCyc, so a group may be only a fragment of its pathway.

1. sn-Glycero-3-phosphocholine glycerophosphohydrolase, EC 3.1.4.2, 3.1.4.46
   H2O + Glycerophosphocholine → H+ + Glycerol-3-phosphate + Choline  (cytosol)
   Genes: 1581051_._3_._peg_._1746 or 1581051_._3_._peg_._2316 or 1581051_._3_._peg_._928

2. sn-Glycerol-3-phosphate:NADP+ 2-oxidoreductase, EC 1.1.1.94
   NADP + Glycerol-3-phosphate ⇌ NADPH + H+ + Glycerone-phosphate  (cytosol)
   Genes: 1581051_._3_._peg_._2063 or 1581051_._3_._peg_._2063

3. sn-Glycerol-3-phosphate:NAD+ 2-oxidoreductase, EC 1.1.1.8, 1.1.1.94
   NAD + Glycerol-3-phosphate ⇌ NADH + H+ + Glycerone-phosphate  (cytosol)
   Genes: 1581051_._3_._peg_._2063 or 1581051_._3_._peg_._2063

4. Acyl-CoA:glycerone-phosphate O-acyltransferase, EC 2.3.1.42
   Glycerone-phosphate + Acyl-CoA ⇌ CoA + Acylglycerone phosphate  (cytosol)
   Genes: 1581051_._3_._peg_._521

5. sn-Glycerol-3-phosphate:(acceptor) 2-oxidoreductase, EC 1.1.5.3, 1.1.99.5
   FAD + H+ + Glycerol-3-phosphate ⇌ Glycerone-phosphate + FADH2  (cytosol)
   Genes: 1581051_._3_._peg_._2336

6. sn-Glycero-3-phosphoethanolamine glycerophosphohydrolase, EC 3.1.4.2, 3.1.4.46
   H2O + Glycerophosphoethanolamine ⇌ H+ + Glycerol-3-phosphate + Aminoethanol  (cytosol)
   Genes: 1581051_._3_._peg_._1746 or 1581051_._3_._peg_._2316 or 1581051_._3_._peg_._928

7. CTP:sn-glycerol-3-phosphate cytidylyltransferase, EC 2.7.7.39
   CTP + Glycerol-3-phosphate → PPi + CDPglycerol  (cytosol)

8. ethanolamine ammonia-lyase (acetaldehyde-forming), EC 4.3.1.7
   Aminoethanol ⇌ NH3 + Acetaldehyde  (cytosol)
   Genes: 1581051_._3_._peg_._689

9. ATP:choline phosphotransferase, EC 2.7.1.32
   ATP + Choline ⇌ ADP + H+ + Phosphocholine  (cytosol)
   Genes: 1581051_._3_._peg_._1355

10. CTP:ethanolamine-phosphate cytidylyltransferase, EC 2.7.7.14
   CTP + Phosphoethanolamine ⇌ PPi + CDPethanolamine  (cytosol)
   Genes: 1581051_._3_._peg_._985